De Novo Triacylglycerol Biosynthesis TG(20:0/20:4(8Z,11Z,14Z,17Z)/22:5(7Z,10Z,13Z,16Z,19Z)) (SMP0019407, PW020282)

Organism: Homo sapiens
Category: Metabolic

Summary:
A triglyceride (TG, triacylglycerol, TAG, or triacylglyceride) is an ester derived from glycerol and three fatty acids. Triglycerides are the main constituents of body fat in humans and other animals, as well as vegetable fat. They are also present in the blood to enable the bidirectional transference of adipose fat and blood glucose from the liver, and are a major component of human skin oils. (Wikipedia) De novo biosynthesis of triglycerides is also known as the phosphatidic acid pathway, and it is mainly associated with the liver and adipose tissue. All membrane-localized enzymes are coloured dark green in the image. First, dihydroxyacetone phosphate (or glycerone phosphate) from glycolysis is used by the cytosolic enzyme glycerol-3-phosphate dehydrogenase [NAD(+)] to synthesize sn-glycerol 3-phosphate. Second, the mitochondrial outer membrane enzyme glycerol-3-phosphate acyltransferase esterifies an acyl-group to the sn-1 position of sn-glycerol 3-phosphate to form 1-acyl-sn-glycerol 3-phosphate (lysophosphatidic acid or LPA). The next three steps are localized to the endoplasmic reticulum membrane. The enzyme 1-acyl-sn-glycerol-3-phosphate acyltransferase converts LPA into phosphatidic acid (1,2-diacyl-sn-glycerol 3-phosphate) by esterifying an acyl-group to the sn-2 position of the glycerol backbone. Next, magnesium-dependent phosphatidate phosphatase catalyzes the conversion of phosphatidic acid into diacylglycerol. Last, the enzyme diacylglycerol O-acyltransferase synthesizes triacylglycerol from diacylglycerol and a fatty acyl-CoA.

Reactions:
1. NADH + Dihydroxyacetone phosphate + Hydrogen Ion => NAD + Glycerol 3-phosphate; catalysed by Glycerol-3-phosphate dehydrogenase [NAD(+)], cytoplasmic (GPD1)
2. Eicosanoyl-CoA + Glycerol 3-phosphate => Coenzyme A + LPA(20:0/0:0); catalysed by Glycerol-3-phosphate acyltransferase 1, mitochondrial (GPAM)
3. LPA(20:0/0:0) + Eicosatetraenoyl-CoA => Coenzyme A + PA(20:0/20:4(8Z,11Z,14Z,17Z)); catalysed by 1-acyl-sn-glycerol-3-phosphate acyltransferase alpha (AGPAT1)
4. PA(20:0/20:4(8Z,11Z,14Z,17Z)) + Water => DG(20:0/20:4(8Z,11Z,14Z,17Z)/0:0) + Phosphate; catalysed by Phosphatidate phosphatase LPIN1 (LPIN1)
5. Clupanodonoyl-CoA + DG(20:0/20:4(8Z,11Z,14Z,17Z)/0:0) => Coenzyme A + TG(20:0/20:4(8Z,11Z,14Z,17Z)/22:5(7Z,10Z,13Z,16Z,19Z)); catalysed by Diacylglycerol O-acyltransferase 1 (DGAT1)

Linked pathways:
Glycolysis via Dihydroxyacetone phosphate

Proteins:
Glycerol-3-phosphate acyltransferase 1, mitochondrial (GPAM, Q9HCL2); Glycerol-3-phosphate dehydrogenase [NAD(+)], cytoplasmic (GPD1, P21695); 1-acyl-sn-glycerol-3-phosphate acyltransferase alpha (AGPAT1, Q99943); Diacylglycerol O-acyltransferase 1 (DGAT1, O75907); Phosphatidate phosphatase LPIN1 (LPIN1, Q14693)

Metabolites:
Clupanodonoyl-CoA; Coenzyme A; DG(20:0/20:4(8Z,11Z,14Z,17Z)/0:0); Dihydroxyacetone phosphate; Eicosanoyl-CoA; Eicosatetraenoyl-CoA; Glycerol 3-phosphate; Hydrogen Ion; LPA(20:0/0:0); NAD; NADH; PA(20:0/20:4(8Z,11Z,14Z,17Z)); Phosphate; TG(20:0/20:4(8Z,11Z,14Z,17Z)/22:5(7Z,10Z,13Z,16Z,19Z)); Water

References:
PMID 18238778, PMID 21873652, PMID 16214399, PMID 8944226, PMID 24549054, PMID 7772607, PMID 14702039, PMID 17974005